AGORA2 Streptococcus agalactiae FSL F2 343, a genome-scale metabolic model of Streptococcus agalactiae FSL F2 343: subsystems with one or two reactions

- 2-Hydroxymuconate <-> 4-Oxalocrotonate in the cytosol. 4-oxalocrotonate tautomerase (EC 5.3.2.6), encoded by SAG0042_RS113000.
- 2-Carboxy-2,5-dihydro-5-oxofuran-2-acetate + H+ -> 5-Oxo-4,5-dihydrofuran-2-acetate + CO2 in the cytosol. 4-carboxymuconolactone decarboxylase (EC 4.1.1.44), encoded by SAG0042_RS120855 or QOR44_RS02390.
Subsystem: Benzoate degradation

- ATP + Dimethylallyl diphosphate + H+ <-> Isopentenyladenosine-5-triphosphate + Diphosphate in the cytosol. 2-Isopentenyl-diphosphate:ATP delta2-isopentenyltransferase, encoded by folP or SAG0042_RS116110.
- ADP + Dimethylallyl diphosphate + H+ <-> Isopnetenyladenosine-5-diphosphate + Diphosphate in the cytosol. 2-Isopentenyl-diphosphate:ADP delta2-isopentenyltransferase, encoded by folP or SAG0042_RS116110.
Subsystem: Zeatin biosynthesis

- (Hydroxymethylphenyl)succinyl-CoA + NAD+ <-> Benzoylsuccinyl-CoA + H+ + NADH in the cytosol. (3S)-3-Hydroxyacyl-CoA:NAD+ oxidoreductase, encoded by SAG0042_RS113615.
- 4-Methylmuconolactone <-> 3-Methylmuconolactone in the cytosol. 4-Carboxymethyl-4-methylbut-2-en-1,4-olide methylmutase, encoded by WP_001875905.1.
Subsystem: Toluene degradation

- 3-hydroxypropanoyl-CoA(4-) <-> H2O + acryloyl-CoA(4-) in the cytosol. 3-Hydroxypropionyl-CoA hydro-lyase, encoded by WP_000667365.1.
Subsystem: Carbon fixation pathways in prokaryotes

- 4-nitrophenyl phosphate(2-) + H2O -> H+ + phosphate + 4-Hydroxynitrobenzene, p-Nitrophenol in the cytosol. 4-Nitrophenyl phosphate phosphohydrolase (EC 3.1.3.1, 3.1.3.2, 3.1.3.41), encoded by WP_000721268.1.
- Benzaldehyde cyanohydrin <-> Benzaldehyde + hydrogen cyanide in the cytosol. Mandelonitrile benzaldehyde-lyase, encoded by WP_000934329.1.
Subsystem: Aminobenzoate degradation

- Apigenin 7-O-beta-D-glucoside + UDP-apiose <-> Apigenin 7-O-[beta-D-apiosyl-(1->2)-beta-D-glucoside] + H+ + UDP in the cytosol. UDP-apiose:apigenin 7-O-beta-D-glucoside 2-O-beta-D-apiofuranosyltransferase, encoded by SAG0042_RS115245.
- Digalacturonate + H2O <-> 2 D-Galacturonate in the cytosol. Digalacturonate hydrolase, encoded by SAG0042_RS118525.
Subsystem: Plant polysaccharide degradation

- CMP-N-acetyl-beta-neuraminate(2-) + alpha-N-acetylneuraminosyl-(2->3)-beta-D-galactosyl-(1->4)-beta-D-glucosylceramide(1-) <-> CMP + GD3 + H+ in the cytosol. CMP-N-acetylneuraminate:alpha-N-acetylneuraminyl-2,3-beta-D-galactoside alpha-2,8-N-acetylneuraminyltransferase, encoded by SAG0042_RS117640.
- alpha-N-Acetylneuraminyl-2,3-beta-D-galactosyl-R + CMP-N-acetyl-beta-neuraminate(2-) <-> alpha-N-Acetylneuraminyl-2,8-alpha-N-acetylneuraminyl-2,3-beta-D- galactosyl-R + CMP + H+ in the cytosol. CMP-N-acetylneuraminate:alpha-N-acetylneuraminyl-2,3-beta-D-galactoside alpha-2,8-N-acetylneuraminyltransferase, encoded by SAG0042_RS117640.
Subsystem: N-glycan degradation

- L-ascorbate-6-phosphate + H2O -> 3-keto-L-gulonate-6-phosphate + H+ in the cytosol. L-ascorbate 6-phosphate lactonase (EC 3.1.1.-), encoded by SAG0042_RS118170.
- D-Galactarate -> 5-Dehydro-4-deoxy-D-glucarate + H2O in the cytosol. galactarate dehydratase (EC 4.2.1.42), encoded by SAG0042_RS120690 or SAG0042_RS119735 or WP_000134282.1.
Subsystem: Ascorbate and aldarate metabolism

- Holocarboxylase (biotin covalent bound to Lys residue of apoC) + ATP + Bicarbonate -> ADP + Carboxybiotin-carboxyl-carrier protein + H+ + phosphate in the cytosol. biotin-carboxyl-carrier-protein:carbon-dioxide ligase (ADP-forming), encoded by (unknown gene and SAG0042_RS111970 and SAG0042_RS115710 and SAG0042_RS115700) or WP_001048172.1.
- S-Adenosyl-L-methionine + Dethiobiotin + Sulfur -> Biotin + 5-Deoxyadenosine + H+ + L-methionine in the cytosol. Biotin synthase (EC 2.8.1.6), encoded by 1154800.3.816.peg.
Subsystem: Biotin metabolism

- Biuret + H2O <-> Allophanate + Ammonium in the cytosol. biuret amidohydrolase, encoded by def or WP_000594936.1 or SAG0042_RS120150 or SAG0042_RS118385.
- Biuret + H2O + H+ <-> CO2 + Ammonium + Urea in the cytosol. Biuret amidohydrolase, encoded by SAG0042_RS118385 or SAG0042_RS120150 or WP_000594936.1 or def.
Subsystem: Atrazine degradation

- (3S)-Citryl-CoA <-> Acetyl-CoA + H+ + Oxaloacetate in the cytosol. (3S)-citryl-CoA oxaloacetate-lyase (acetyl-CoA-forming), encoded by SAG0042_RS114270 or WP_000134314.1.
- 2-Oxobutanoate + CO2 <-> H+ + Methyloxaloacetate in the cytosol. methyloxaloacetate carboxy-lyase (2-oxobutanoate-forming), encoded by WP_000348826.1 or SAG0042_RS119180.
Subsystem: C5-branched dibasic acid metabolism

- 25(S)-trihydroxycoprostanoyl-CoA + NAD+ <-> 3a,7a-Dihydroxy-5b-24-oxocholestanoyl-CoA + H+ + NADH in the cytosol. 3alpha,7alpha,24-trihydroxy-5beta-cholestanoyl-CoA oxidoreductase (NAD), encoded by SAG0042_RS113615.
Subsystem: Steroid metabolism

- L-Glutamyl-tRNA(Glu) + H+ + NADPH -> L-Glutamate 1-semialdehyde + NADP+ + tRNA (Glu) in the cytosol. glutamyl-tRNA reductase (EC 1.2.1.70), no gene assigned.
- ATP + L-glutamate + tRNA (Glu) -> AMP + L-Glutamyl-tRNA(Glu) + Diphosphate in the cytosol. Glutamyl-tRNA synthetase (EC 6.1.1.17), encoded by SAG0042_RS114990.
Subsystem: tRNA Charging

- H2O + sphingomyelin betaine -> choline phosphate(1-) + N-acylsphingosine + H+ in the cytosol. Sphingomyelin Phosphodiesterase (EC 3.1.4.12), encoded by WP_000033914.1 or SAG0042_RS118605.
Subsystem: Sphingolipid metabolism

- H2O + Isochorismate -> 2,3-Dihydro-2,3-dihydroxybenzoate + Pyruvate in the cytosol. isochorismatase (EC 3.3.2.1), encoded by WP_000158743.1 or WP_000128166.1 or SAG0042_RS113680.
Subsystem: Biosynthesis of siderophore group nonribosomal peptides

- CTP + 3-Deoxy-D-manno-2-octulosonate -> CMP-3-deoxy-D-manno-octulosonate + Diphosphate in the cytosol. 3-deoxy-manno-octulosonate cytidylyltransferase (EC 2.7.7.38), encoded by QOR44_RS09075 or SAG0042_RS118480.
- dTDP-4-dehydro-6-deoxy-L-mannose(2-) + H+ + NADPH <-> dTDP-L-rhamnose + NADP+ in the cytosol. dTDP-4-dehydrorhamnose reductase, reversible (EC 1.1.1.133), encoded by SAG0042_RS119695 or SAG0042_RS119695.
Subsystem: Lipopolysaccharide biosynthesis

- Protein serine <-> [Protein]-D-serine in the cytosol. [Protein]-L-serine epimerase, encoded by racE or SAG0042_RS113955.
- ATP + Protein histidine -> ADP + H+ + Protein N-pros-phosphohistidine in the cytosol. ATP:protein-L-histidine N(pi)-phosphotransferase, encoded by SAG0042_RS121035 or WP_000047535.1.
Subsystem: Histone phosphorylation

- cis-2-Methyl-5-isopropylhexa-2,5-dienal + H2O + NAD+ <-> cis-2-Methyl-5-isopropylhexa-2,5-dienoic acid + 2 H+ + NADH in the cytosol. cis-2-Methyl-5-isopropylhexa-2,5-dienal dehydrogenase, encoded by SAG0042_RS112875 or WP_000542446.1.
- H2O + NAD+ + trans-2-Methyl-5-isopropylhexa-2,5-dienal <-> 2 H+ + NADH + trans-2-Methyl-5-isopropylhexa-2,5-dienoic acid in the cytosol. trans-2-Methyl-5-isopropylhexa-2,5-dienal dehydrogenase, encoded by SAG0042_RS112875 or WP_000542446.1.
Subsystem: Limonene and pinene degradation

- H2O + N-Methyl-2-oxoglutaramate <-> 2-Oxoglutarate + methylammonium in the cytosol. N-Methyl-2-oxoglutaramate methylamidohydrolase, encoded by WP_001224271.1 or WP_000824612.1 or WP_000134095.1 or WP_000231320.1 or WP_000392201.1 or WP_000758178.1.
Subsystem: Primary amine metabolism

- ITP(3-) + Oxaloacetate -> CO2 + IDP(3-) + Phosphoenolpyruvate in the cytosol. ITP oxaloacetate carboxy lyase adding ITP phosphoenolpyruvate forming, irreversible, encoded by SAG0042_RS112935 or WP_000595814.1.
Subsystem: Citric acid cycle

- H+ + Oxaloacetate -> CO2 + Pyruvate in the cytosol. Oxaloacetate Decarboxylase (EC 1.1.1.38, 1.1.1.40, 4.1.1.-, 4.1.1.3), encoded by WP_000348826.1 or SAG0042_RS119180.
- ATP + D-glycerate -> 3-Phospho-D-glycerate + ADP + H+ in the cytosol. ATP:(R)-Glycerate 3-Phosphotransferase Ec:2.7.1.31, encoded by SAG0042_RS112775 or WP_000869908.1 or SAG0042_RS111795 or SAG0042_RS0111110.
Subsystem: Unassigned

- (Z)-Phenylacetaldehyde oxime <-> Benzyl cyanide + H2O in the cytosol. (Z)-phenylacetaldehyde-oxime hydro-lyase, encoded by SAG0042_RS113560 or WP_000369171.1 or WP_000625941.1.
Subsystem: Cyanoamino acid metabolism

- H2O + Diphosphate -> H+ + 2 phosphate in the cytosol. Inorganic Diphosphatase (EC 3.6.1.1), encoded by WP_000036015.1 or SAG0042_RS119830.
Subsystem: Oxidative phosphorylation

- ATP + Lipoate <-> lipoyl-AMP(1-) + Diphosphate in the cytosol. RE1944 (EC 2.3.1.65), encoded by SAG0042_RS112895 or SAG0042_RS112210.
Subsystem: Lipoate metabolism

- H2O + Se-Adenosylselenohomocysteine -> Adenosine + Selenohomocysteine in the cytosol. Se-Adenosylselenohomocysteine Hydrolase (EC 3.3.1.1), encoded by SAG0042_RS113680 or WP_000128166.1 or WP_000158743.1.
- ATP + H+ + selenate -> Adenylylselenate + Diphosphate in the cytosol. Selenate Adenylyltransferase (EC 2.7.7.4), encoded by WP_000802346.1.
Subsystem: Selenoamino acid metabolism

- 2 H+ + 2 superoxide -> Hydrogen peroxide + O2 in the cytosol. Superoxide Dismutase (EC 1.15.1.1), encoded by SAG0042_RS111770.
- Hydrogen peroxide + Reduced thioredoxin -> 2 H2O + Oxidized thioredoxin in the cytosol. hydrogen peroxide reductase (thioredoxin) (EC 1.11.1.7), encoded by SAG0042_RS113395.
Subsystem: ROS detoxification

- H2O + Hypotaurine + NAD+ <-> H+ + NADH + Taurine in the cytosol. Hypotaurine:NAD+ Oxidoreductase, encoded by WP_000043887.1.
- L-arginine + Taurine <-> Ornithine + Taurocyamine in the cytosol. L-arginine:taurine amidinotransferase, encoded by fsa or SAG0042_RS118215 or SAG0042_RS120570.
Subsystem: Taurine and hypotaurine metabolism

- ATP + Dephospho-CoA + H+ <-> Adenine + 2-(5-triphosphoribosyl)-3-dephospho-CoA in the cytosol. triphosphoribosyl-dephospho-CoA synthase, encoded by upp or SAG0042_RS114025 or QOR44_RS02145 or SAG0042_RS119995.
- H2O + Peptide-L-methionine + Oxidized thioredoxin <-> Peptide-L-methionine (R)-S-oxide + Reduced thioredoxin in the cytosol. Peptide-methionine thioredoxin-disulfide S-oxidoreductase, encoded by SAG0042_RS112315.
Subsystem: Others

- N-[(R)-pantothenoyl]-L-cysteinate + ATP <-> N-((R)-4-Phosphopantothenoyl)-L-cysteine + ADP + H+ in the cytosol. ATP:Pantothenate 4-Phosphotransferase (EC 2.7.1.33), encoded by SAG0042_RS112405.
Subsystem: CoA catabolism

- NAD+ + 5beta-cholestane-3alpha,7alpha,26-triol <-> H+ + NADH + 3alpha,7alpha-dihydroxy-5beta-cholestan-26-al in the cytosol. Alcohol Dehydrogenase Bile Acid Biosynthesis, encoded by QOR44_RS07990 or SAG0042_RS116505 or SAG0042_RS116510.
Subsystem: Bile acid synthesis